Oxidative Phosphorylation in an organism or community that the file does not name
Subsystem of HeriocheirGB1 (maureencarey/paradigm), a genome-scale metabolic model of an organism or community that the file does not name. It holds 8 reactions and 8 genes.
The model file names no subsystems; reactions are grouped by the subsystem or pathway that their identifiers have in BiGG, VMH, KEGG or MetaCyc, so a group may be only a fragment of its pathway.

1. Thioredoxin reductase (NADPH), EC 1.6.4.5, 1.8.1.9
   H+ + NADPH + Oxidized thioredoxin → NADP+ + Reduced thioredoxin  (cytoplasm)
   Genes: HERIO_832-t39_1-p1
   KEGG R02016; MetaNetX MNXR104766

2. Glycerol-3-phosphate dehydrogenase (menaquinone-8)
   Glycerol 3-phosphate + Menaquinone 8 → Dihydroxyacetone phosphate + Menaquinol 8  (cytoplasm)
   Genes: HERIO_2687-t39_1-p1
   Rhea 29223, 29225; MetaNetX MNXR99881

3. Glycerol-3-phosphate dehydrogenase (ubiquinone-8)
   Glycerol 3-phosphate + Ubiquinone-8 → Dihydroxyacetone phosphate + Ubiquinol-8  (cytoplasm)
   Genes: HERIO_2687-t39_1-p1
   Rhea 28751, 28754; MetaNetX MNXR99880

4. Calcium transport via ABC system, EC 3.6.3.8
   ATP [cytoplasm] + Calcium [extracellular] + H2O [cytoplasm] → ADP [cytoplasm] + Calcium [cytoplasm] + H+ [cytoplasm] + Phosphate [cytoplasm]
   Genes: HERIO_1538-t39_1-p1 or HERIO_543-t39_1-p1
   Rhea 18105, 18107; MetaNetX MNXR96434

5. Glycerol-3-phosphate dehydrogenase (demethylmenaquinone-8), EC 1.1.99.5
   2-Demethylmenaquinone 8 + Glycerol 3-phosphate → 2-Demethylmenaquinol 8 + Dihydroxyacetone phosphate  (cytoplasm)
   Genes: HERIO_2687-t39_1-p1
   MetaNetX MNXR99882

6. ATP synthase (four protons for one ATP), EC 3.6.3.14
   ADP [cytoplasm] + 4 H+ [extracellular] + Phosphate [cytoplasm] → ATP [cytoplasm] + H2O [cytoplasm] + 3 H+ [cytoplasm]
   Genes: (HERIO_1731-t39_1-p1 and HERIO_1911-t39_1-p1 and HERIO_252-t39_1-p1) or (HERIO_1731-t39_1-p1 and HERIO_1911-t39_1-p1) or (HERIO_1911-t39_1-p1 and HERIO_252-t39_1-p1) or HERIO_1911-t39_1-p1 or HERIO_252-t39_1-p1
   MetaNetX MNXR96136

7. Inorganic diphosphatase, EC 3.6.1.1
   H2O + Diphosphate → 2 Phosphate  (cytoplasm)
   Genes: HERIO_2105-t39_1-p1
   Rhea 24576, 24579; KEGG R00004; MetaNetX MNXR100808

8. Inorganic pyrophosphatase, EC 3.6.1.1
   H2O + Diphosphate → 2 Phosphate  (cytoplasm)
   Genes: HERIO_2105-t39_1-p1
   Rhea 24576, 24579; KEGG R00004; MetaNetX MNXR100808

Genes: HERIO_832-t39_1-p1, HERIO_2687-t39_1-p1, HERIO_1538-t39_1-p1, HERIO_543-t39_1-p1, HERIO_1731-t39_1-p1, HERIO_1911-t39_1-p1, HERIO_252-t39_1-p1, HERIO_2105-t39_1-p1